Exchange and demand reactions in an organism or community that the file does not name
Subsystem of allWorkspace (diCenzo-Lab/011_2023_Soybean_FBA), a genome-scale metabolic model of an organism or community that the file does not name. It holds 11 reactions.

Boundary reactions, cytosol, leaves the system: L-ascorbate; coenzyme A; FAD; maltose; methanethiol; GLYCOLLATE c; BiomassShoot c; Biomass.

Boundary reactions, cytosol, both ways: CO2; oxygen.

Boundary reactions, plastid, enters the system: Photon p.